Cysteine and methionine metabolism in an organism or community that the file does not name
Subsystem of model (cdalldorf/coralme), a genome-scale metabolic model of an organism or community that the file does not name. It holds 3 reactions and 2 genes.
The model file names no subsystems; reactions are grouped by the subsystem or pathway that their identifiers have in BiGG, VMH, KEGG or MetaCyc, so a group may be only a fragment of its pathway.

1. 1,2-dihydroxy-5-(methylthio)pent-1-en-3-one:oxygen oxidoreductase, EC 1.13.11.54, 1.13.11.53
   1,2-dihydroxy-3-keto-5-methylthiopentene + O2 => 2-keto-4-methylthiobutyrate + Formate + 2 H+  (cytosol)
   Genes: G_PA14_42730 [I9X29_17715]

2. 1,2-dihydroxy-5-(methylthio)pent-1-en-3-one:oxygen oxidoreductase, EC 1.13.11.54, 1.13.11.53
   1,2-dihydroxy-3-keto-5-methylthiopentene + O2 <=> CO + Formate + 2 H+ + 3-Methylthiopropionate  (cytosol)
   Genes: G_PA14_42730 [I9X29_17715]

3. N-Formyl-L-methionine amidohydrolase, EC 3.5.1.88
   N-Formyl-L-methionine + H2O <=> Formate + L-Methionine  (cytosol)
   Genes: G_PA14_49870 [I9X29_20650]

Genes: G_PA14_42730, G_PA14_49870